KBase model GCF_001267925.1: Peptidoglycan biosynthesis
Organism: Herbaspirillum hiltneri N3
7 reactions and 5 genes.
The model file names no subsystems; reactions are grouped by the subsystem or pathway that their identifiers have in BiGG, VMH, KEGG or MetaCyc, so a group may be only a fragment of its pathway.

1. Undecaprenyl-diphosphate phosphohydrolase (rxn03901_c0), EC 3.6.1.27
   H2O + Bactoprenyl diphosphate → Phosphate + 2 H+ + Undecaprenylphosphate  (cytosol)
   Genes: F506_RS18895 and F506_RS18890

2. UDPMurAc(oyl-L-Ala-D-gamma-Glu-L-Lys-D-Ala-D-Ala):undecaprenyl-phosphate phospho-N-acetylmuramoyl-pentapeptide-transferase (rxn03903_c0), EC 2.7.8.13
   Undecaprenylphosphate + UDPMurAc(oyl-L-Ala-D-gamma-Glu-L-Lys-D-Ala-D-Ala) ⇌ UMP + MurAc(oyl-L-Ala-D-gamma-Glu-L-Lys-D-Ala-D-Ala)-diphospho- undecaprenol  (cytosol)
   Genes: F506_RS00510

3. UDP-N-acetylmuramoyl-L-alanyl-gamma-D-glutamyl-meso-2,6-diaminopimeloyl-D-alanyl-D-alanine:undecaprenyl-phosphate phospho-N-acetylmuramoyl-pentapeptide-transferase (rxn03904_c0), EC 2.7.8.13
   Undecaprenylphosphate + UDP-N-acetylmuramoyl-L-alanyl-D-glutamyl-6-carboxy-L-lysyl-D-alanyl- D-alanine ⇌ UMP + Undecaprenyl-diphospho-N-acetylmuramoyl-L-alanyl-D-glutamyl-meso-2-6-diaminopimeloyl-D-alanyl-D-alanine  (cytosol)
   Genes: F506_RS00510

4. UDP-N-acetyl-D-glucosamine:undecaprenyl-diphospho-N-acetylmuramoyl-L-alanyl-gamma-D-glutamyl-meso-2,6-diaminopimeloyl-D-alanyl-D-alanine 4-beta-N-acetylglucosaminlytransferase (rxn03408_c0), EC 2.4.1.227
   UDP-N-acetylglucosamine + Undecaprenyl-diphospho-N-acetylmuramoyl-L-alanyl-D-glutamyl-meso-2-6-diaminopimeloyl-D-alanyl-D-alanine ⇌ UDP + Undecaprenyl-diphospho-N-acetylmuramoyl--N-acetylglucosamine-L-ala-D-glu-meso-2-6-diaminopimeloyl-D-ala-D-ala  (cytosol)
   Genes: F506_RS00525

5. Undecaprenyl-diphospho-N-acetylmuramoyl-(N-acetylglucosamine)- (rxn03409_c0), EC 6.3.1.2
   ATP + NH3 + Undecaprenyl-diphospho-N-acetylmuramoyl--N-acetylglucosamine-L-ala-D-glu-meso-2-6-diaminopimeloyl-D-ala-D-ala → ADP + Phosphate + H+ + Undecaprenyl-diphospho-N-acetylmuramoyl-(N-acetylglucosamine)-L-alanyl-D-glutaminyl-meso-2,6-diaminopimeloyl-D-alanyl-D-alanine  (cytosol)
   Genes: F506_RS15240

6. UDP-N-acetyl-D-glucosamine:N-acetyl-alpha-D-muramyl(oyl-L-Ala-gamma-D-Glu-L-Lys-D-Ala-D-Ala)-diphosphoundecaprenol 4-beta-N-acetylglucosaminlytransferase (rxn03933_c0), EC 2.4.1.227
   UDP-N-acetylglucosamine + MurAc(oyl-L-Ala-D-gamma-Glu-L-Lys-D-Ala-D-Ala)-diphospho- undecaprenol ⇌ UDP + Undecaprenyl-diphospho-N-acetylmuramoyl-(N-acetylglucosamine)-L-alanyl-gamma-D-glutamyl-L-lysyl-D-alanyl-D-alanine  (cytosol)
   Genes: F506_RS00525

7. Undecaprenyl-diphospho-N-acetylmuramoyl-(N-acetylglucosamine)-L-alanyl-gamma-D-glutamyl-L-lysyl-D-alanyl-D-alanine:ammonia ligase (ADP-forming) (rxn03407_c0), EC 6.3.5.-
   ATP + NH3 + Undecaprenyl-diphospho-N-acetylmuramoyl-(N-acetylglucosamine)-L-alanyl-gamma-D-glutamyl-L-lysyl-D-alanyl-D-alanine → ADP + Phosphate + H+ + Undecaprenyl-diphospho-N-acetylmuramoyl-(N-acetylglucosamine)-L-alanyl-D-isoglutaminyl-L-lysyl-D-alanyl-D-alanine  (cytosol)
   Genes: F506_RS15240

Genes: F506_RS00525, F506_RS00510, F506_RS15240, F506_RS18895, F506_RS18890